425254.0 (lanl/friendlyNets): Fructose and mannose metabolism
Organism: Cellulosilyticum ruminicola
4 reactions and 3 genes.
The model file names no subsystems; reactions are grouped by the subsystem or pathway that their identifiers have in BiGG, VMH, KEGG or MetaCyc, so a group may be only a fragment of its pathway.

1. ATP:D-fructose-1-phosphate 6-phosphotransferase, EC 2.7.1.56
   ATP + D-fructose-1-phosphate => ADP + H+ + D-fructose-1,6-bisphosphate  (cytosol)
   Genes: WP_054742803.1

2. D-Fructose 1-phosphate D-glyceraldehyde-3-phosphate-lyase, EC 4.1.2.13
   D-fructose-1-phosphate <=> D-Glyceraldehyde + Glycerone-phosphate  (cytosol)
   Genes: WP_054740320.1

3. D-Mannose 6-phosphate 1,6-phosphomutase, EC 5.4.2.8
   D-mannose-6-phosphate <=> D-Mannose1-phosphate  (cytosol)
   Genes: WP_054742070.1

4. D-mannose-6-phosphate aldose-ketose-isomerase, EC 5.3.1.8
   D-mannose-6-phosphate => 6-O-phosphonato-beta-D-fructofuranose  (cytosol)